One subsystem of GCF_042849295.1 (pascalaldo/bigg_models_data), a genome-scale metabolic model of an organism or community that the file does not name: 4 reactions and 1 gene.
The model file names no subsystems; reactions are grouped by the subsystem or pathway that their identifiers have in BiGG, VMH, KEGG or MetaCyc, so a group may be only a fragment of its pathway.

1. HPA permease
   3 Hydroxyphenylacetic acid C8H8O3 [periplasm] + H+ [periplasm] -> 3 Hydroxyphenylacetic acid C8H8O3 [cytosol] + H+ [cytosol]

2. HPA monooxygenase, EC 1.14.13.3, 1.14.14.9
   3 Hydroxyphenylacetic acid C8H8O3 + H+ + NADH + O2 -> 3-4-Dihydroxyphenylacetate + H2O + NAD+  (cytosol)

3. Aldehyde dehydrogenase  4 hydroxyphenylacetaldehyde  NAD, EC 1.2.1.53
   4-Hydroxyphenylacetaldehyde + H2O + NAD+ <-> 4-Hydroxyphenylacetate + 2 H+ + NADH  (cytosol)
   Genes: CLOINNGCF_042849295_07470

4. OPET decarboxylase
   5-Carboxy-2-oxohept-3-enedioate + H+ -> 2-Hydroxyhepta-2-4-dienedioate + CO2  (cytosol)

Subsystem: Aromatic Acid Breakdown